AGORA 1.03 Citrobacter sp. 30_2: Glycerophospholipid metabolism (part 1 of 2)
Organism: Citrobacter sp. 30_2
234 reactions and 33 genes.

1. 14-methyl-hexa-decanoyl-ACP[acyl-carrier-protein] transferase
   14-methyl-hexa-decanoyl-ACP + Coenzyme A ⇌ acyl carrier protein + fa12coa,Anteiso-C17:0 CoA Anteisoheptadecanoyl-CoA  (cytosol)
   Genes: 469595.3.peg.1697

2. 2-methylbutanoyl-CoA[acyl-carrier-protein] transferase
   2-methylbutanoyl-CoA(4-) + acyl carrier protein ⇌ 2-methylbutanoyl-ACP,2-methylbutyryl-ACP + Coenzyme A  (cytosol)
   Genes: 469595.3.peg.1697

3. 12-methyl-tetra-decanoyl-ACP[acyl-carrier-protein] transferase
   12-methyl-tetra-decanoyl-ACP + Coenzyme A ⇌ acyl carrier protein + fa4coa,Anteiso-C15:0 CoA Anteisopentadecanoyl-CoA  (cytosol)
   Genes: 469595.3.peg.1697

4. 2-methylpropionyl-CoA[acyl-carrier-protein] transferase
   acyl carrier protein + isobutyryl-CoA(4-) ⇌ 2-methylpropionyl-ACP,isobutyryl-ACP + Coenzyme A  (cytosol)
   Genes: 469595.3.peg.1697

5. 14-methyl-pentadecanoyl-ACP[acyl-carrier-protein] transferase
   14-methyl-pentadecanoyl-ACP + Coenzyme A ⇌ acyl carrier protein + fa6coa,Iso-C16:0 CoA Isohexadecanoyl-CoA  (cytosol)
   Genes: 469595.3.peg.1697

6. 15-methyl-hexa-decanoyl-ACP[acyl-carrier-protein] transferase
   15-methyl-hexa-decanoyl-ACP + Coenzyme A ⇌ acyl carrier protein + fa11coa, Iso-C17:0 CoA Isoheptadecanoyl-CoA  (cytosol)
   Genes: 469595.3.peg.1697

7. 13-methyl-tetra-decanoyl-ACP[acyl-carrier-protein] transferase
   13-methyl-tetra-decanoyl-ACP + Coenzyme A ⇌ acyl carrier protein + fa3coa,Iso-C15:0 CoA Isopentadecanoyl-CoA  (cytosol)
   Genes: 469595.3.peg.1697

8. 12-methyl-tridecanoyl-ACP[acyl-carrier-protein] transferase
   12-methyl-tridecanoyl-ACP + Coenzyme A ⇌ acyl carrier protein + fa1coa,Iso-C14:0 CoA Isotetradecanoyl-CoA  (cytosol)
   Genes: 469595.3.peg.1697

9. 3-methylbutanoyl-CoA[acyl-carrier-protein] transferase
   acyl carrier protein + Isovaleryl-CoA ⇌ 3-methylbutanoyl-ACP,isovaleryl-ACP + Coenzyme A  (cytosol)
   Genes: 469595.3.peg.1697

10. hexadecanoyl-ACP[acyl-carrier-protein] transferase
   Coenzyme A + Palmitoyl-ACP (n-C16:0ACP) ⇌ acyl carrier protein + Palmitoyl-CoA (n-C16:0CoA)  (cytosol)
   Genes: 469595.3.peg.1697

11. stearyl-ACP[acyl-carrier-protein] transferase
   Coenzyme A + Octadecanoyl-ACP (n-C18:0ACP) ⇌ acyl carrier protein + Stearoyl-CoA (n-C18:0CoA)  (cytosol)
   Genes: 469595.3.peg.1697

12. tetradecanoyl-ACP[acyl-carrier-protein] transferase
   Coenzyme A + Myristoyl-ACP (n-C14:0ACP) ⇌ acyl carrier protein + Tetradecanoyl-CoA (n-C14:0CoA)  (cytosol)
   Genes: 469595.3.peg.1697

13. myristoyl-1-acylglycerol-3-phosphate O-acyltransferase
   1-tetradecanoyl-sn-glycerol 3-phosphate + Tetradecanoyl-CoA (n-C14:0CoA) → Coenzyme A + 1,2-ditetradecanoyl-sn-glycerol 3-phosphate  (cytosol)
   Genes: 469595.3.peg.2829

14. CDP-diacylglycerol synthetase (n-C14:0), EC 2.7.7.41
   CTP + proton + 1,2-ditetradecanoyl-sn-glycerol 3-phosphate → CDP-1,2-ditetradecanoylglycerol + Diphosphate  (cytosol)
   Genes: 469595.3.peg.3492

15. CDP-Diacylglycerol pyrophostatase (n-C14:0), EC 3.6.1.26
   CDP-1,2-ditetradecanoylglycerol + Water → CMP + 2 proton + 1,2-ditetradecanoyl-sn-glycerol 3-phosphate  (cytosol)
   Genes: 469595.3.peg.4551

16. Phospholipase A1 (phosphatidate, n-C14:0)
   Water + 1,2-ditetradecanoyl-sn-glycerol 3-phosphate → 2-tetradecanoyl-sn-glycerol 3-phosphate + tetradecanoate (n-C14:0)  (cytosol)
   Genes: 469595.3.peg.4647

17. Lysophospholipase L2 (2-acylglycerophosphotidate, n-C14:0), EC 3.1.1.5
   2-tetradecanoyl-sn-glycerol 3-phosphate + Water → Glycerol 3-phosphate + 2 proton + tetradecanoate (n-C14:0)  (cytosol)
   Genes: 469595.3.peg.4652

18. glycerol-3-phosphate acyltransferase (C12:0), EC 2.3.1.15
   Dodecanoyl-ACP (n-C12:0ACP) + Glycerol 3-phosphate → 1-acyl-sn-glycerol 3-phosphate(2-) + acyl carrier protein  (cytosol)
   Genes: (469595.3.peg.1695 and 469595.3.peg.2862) or 469595.3.peg.4402

19. 1-tetradecanoyl-sn-glycerol 3-phosphate O-acyltransferase (n-C12:0), EC 2.3.1.51
   1-acyl-sn-glycerol 3-phosphate(2-) + Dodecanoyl-ACP (n-C12:0ACP) → acyl carrier protein + 1,2-didodecanoyl-sn-glycerol 3-phosphate  (cytosol)
   Genes: 469595.3.peg.2829

20. CDP-diacylglycerol synthetase (n-C12:0), EC 2.7.7.41
   CTP + proton + 1,2-didodecanoyl-sn-glycerol 3-phosphate → CDP-1,2-didodecanoylglycerol + Diphosphate  (cytosol)
   Genes: 469595.3.peg.3492

21. CDP-Diacylglycerol pyrophostatase (n-C12:0), EC 3.6.1.26
   CDP-1,2-didodecanoylglycerol + Water → CMP + 2 proton + 1,2-didodecanoyl-sn-glycerol 3-phosphate  (cytosol)
   Genes: 469595.3.peg.4551

22. Phospholipase A1 (phosphatidate, n-C12:0)
   Water + 1,2-didodecanoyl-sn-glycerol 3-phosphate → 2-dodecanoyl-sn-glycerol 3-phosphate + laurate  (cytosol)
   Genes: 469595.3.peg.4647

23. Lysophospholipase L2 (2-acylglycerophosphotidate, n-C12:0), EC 3.1.1.5
   2-dodecanoyl-sn-glycerol 3-phosphate + Water → laurate + Glycerol 3-phosphate + 2 proton  (cytosol)
   Genes: 469595.3.peg.4652

24. glycerol-3-phosphate acyltransferase (C14:0), EC 2.3.1.15
   Glycerol 3-phosphate + Myristoyl-ACP (n-C14:0ACP) → 1-tetradecanoyl-sn-glycerol 3-phosphate + acyl carrier protein  (cytosol)
   Genes: (469595.3.peg.1695 and 469595.3.peg.2862) or 469595.3.peg.4402

25. 1-tetradecanoyl-sn-glycerol 3-phosphate O-acyltransferase (n-C14:0), EC 2.3.1.51
   1-tetradecanoyl-sn-glycerol 3-phosphate + Myristoyl-ACP (n-C14:0ACP) → acyl carrier protein + 1,2-ditetradecanoyl-sn-glycerol 3-phosphate  (cytosol)
   Genes: 469595.3.peg.2829

26. Phospholipase A2 (phosphatidate, n-C14:0)
   Water + 1,2-ditetradecanoyl-sn-glycerol 3-phosphate → 1-tetradecanoyl-sn-glycerol 3-phosphate + proton + tetradecanoate (n-C14:0)  (cytosol)
   Genes: 469595.3.peg.4647

27. Lysophospholipase L1 (2-acylglycerophosphotidate, n-C14:0)
   1-tetradecanoyl-sn-glycerol 3-phosphate + Water → Glycerol 3-phosphate + proton + tetradecanoate (n-C14:0)  (cytosol)
   Genes: 469595.3.peg.4652

28. glycerol-3-phosphate acyltransferase (C14:1), EC 2.3.1.15
   Glycerol 3-phosphate + cis-tetradec-7-enoyl-[acyl-carrier protein] (n-C14:1) → 1-tetradec-7-enoyl-sn-glycerol 3-phosphate + acyl carrier protein  (cytosol)
   Genes: (469595.3.peg.1695 and 469595.3.peg.2862) or 469595.3.peg.4402

29. 1-tetradec-7-enoyl-sn-glycerol 3-phosphate O-acyltransferase (n-C14:1), EC 2.3.1.51
   1-tetradec-7-enoyl-sn-glycerol 3-phosphate + cis-tetradec-7-enoyl-[acyl-carrier protein] (n-C14:1) → acyl carrier protein + 1,2-ditetradec-7-enoyl-sn-glycerol 3-phosphate  (cytosol)
   Genes: 469595.3.peg.2829

30. CDP-diacylglycerol synthetase (n-C14:1), EC 2.7.7.41
   CTP + proton + 1,2-ditetradec-7-enoyl-sn-glycerol 3-phosphate → CDP-1,2-ditetradec-7-enoylglycerol + Diphosphate  (cytosol)
   Genes: 469595.3.peg.3492

31. CDP-Diacylglycerol pyrophostatase (n-C14:1), EC 3.6.1.26
   CDP-1,2-ditetradec-7-enoylglycerol + Water → CMP + 2 proton + 1,2-ditetradec-7-enoyl-sn-glycerol 3-phosphate  (cytosol)
   Genes: 469595.3.peg.4551

32. Phospholipase A1 (phosphatidate, n-C14:1)
   Water + 1,2-ditetradec-7-enoyl-sn-glycerol 3-phosphate → 2-tetradec-7-enoyl-sn-glycerol 3-phosphate + tetradecenoate (n-C14:1)  (cytosol)
   Genes: 469595.3.peg.4647

33. Lysophospholipase L2 (2-acylglycerophosphotidate, n-C14:1), EC 3.1.1.5
   2-tetradec-7-enoyl-sn-glycerol 3-phosphate + Water → Glycerol 3-phosphate + 2 proton + tetradecenoate (n-C14:1)  (cytosol)
   Genes: 469595.3.peg.4652

34. glycerol-3-phosphate acyltransferase (C16:0), EC 2.3.1.15
   Glycerol 3-phosphate + Palmitoyl-ACP (n-C16:0ACP) → 1-hexadecanoyl-sn-glycerol 3-phosphate + acyl carrier protein  (cytosol)
   Genes: (469595.3.peg.1695 and 469595.3.peg.2862) or 469595.3.peg.4402

35. palmitoyl-1-acylglycerol-3-phosphate O-acyltransferase
   1-hexadecanoyl-sn-glycerol 3-phosphate + Palmitoyl-CoA (n-C16:0CoA) → Coenzyme A + 1,2-dihexadecanoyl-sn-glycerol 3-phosphate  (cytosol)
   Genes: 469595.3.peg.2829

36. CDP-diacylglycerol synthetase (n-C16:0), EC 2.7.7.41
   CTP + proton + 1,2-dihexadecanoyl-sn-glycerol 3-phosphate → CDP-1,2-dihexadecanoylglycerol + Diphosphate  (cytosol)
   Genes: 469595.3.peg.3492

37. CDP-Diacylglycerol pyrophostatase (n-C16:0), EC 3.6.1.26
   CDP-1,2-dihexadecanoylglycerol + Water → CMP + 2 proton + 1,2-dihexadecanoyl-sn-glycerol 3-phosphate  (cytosol)
   Genes: 469595.3.peg.4551

38. Phospholipase A1 (phosphatidate, n-C16:0)
   Water + 1,2-dihexadecanoyl-sn-glycerol 3-phosphate → 2-hexadecanoyl-sn-glycerol 3-phosphate + Hexadecanoate (n-C16:0)  (cytosol)
   Genes: 469595.3.peg.4647

39. Lysophospholipase L2 (2-acylglycerophosphotidate, n-C16:0), EC 3.1.1.5
   2-hexadecanoyl-sn-glycerol 3-phosphate + Water → Glycerol 3-phosphate + 2 proton + Hexadecanoate (n-C16:0)  (cytosol)
   Genes: 469595.3.peg.4652

40. glycerol-3-phosphate acyltransferase (C16:1), EC 2.3.1.15
   Glycerol 3-phosphate + cis-hexadec-9-enoyl-[acyl-carrier protein] (n-C16:1) → 1-hexadec-9-enoyl-sn-glycerol 3-phosphate + acyl carrier protein  (cytosol)
   Genes: (469595.3.peg.1695 and 469595.3.peg.2862) or 469595.3.peg.4402

41. 1-hexadec-7-enoyl-sn-glycerol 3-phosphate O-acyltransferase (n-C16:1), EC 2.3.1.51
   1-hexadec-9-enoyl-sn-glycerol 3-phosphate + cis-hexadec-9-enoyl-[acyl-carrier protein] (n-C16:1) → acyl carrier protein + 1,2-dihexadec-9-enoyl-sn-glycerol 3-phosphate  (cytosol)
   Genes: 469595.3.peg.2829

42. CDP-diacylglycerol synthetase (n-C16:1), EC 2.7.7.41
   CTP + proton + 1,2-dihexadec-9-enoyl-sn-glycerol 3-phosphate → CDP-1,2-dihexadec-9-enoylglycerol + Diphosphate  (cytosol)
   Genes: 469595.3.peg.3492

43. CDP-Diacylglycerol pyrophostatase (n-C16:1), EC 3.6.1.26
   CDP-1,2-dihexadec-9-enoylglycerol + Water → CMP + 2 proton + 1,2-dihexadec-9-enoyl-sn-glycerol 3-phosphate  (cytosol)
   Genes: 469595.3.peg.4551

44. Phospholipase A1 (phosphatidate, n-C16:1)
   Water + 1,2-dihexadec-9-enoyl-sn-glycerol 3-phosphate → 2-hexadec-9-enoyl-sn-glycerol 3-phosphate + Hexadecenoate (n-C16:1)  (cytosol)
   Genes: 469595.3.peg.4647

45. Lysophospholipase L2 (2-acylglycerophosphotidate, n-C16:1)
   2-hexadec-9-enoyl-sn-glycerol 3-phosphate + Water → Glycerol 3-phosphate + 2 proton + Hexadecenoate (n-C16:1)  (cytosol)
   Genes: 469595.3.peg.4652

46. glycerol-3-phosphate acyltransferase (C18:0), EC 2.3.1.15
   Glycerol 3-phosphate + Octadecanoyl-ACP (n-C18:0ACP) → 1-octadecanoyl-sn-glycerol 3-phosphate + acyl carrier protein  (cytosol)
   Genes: (469595.3.peg.1695 and 469595.3.peg.2862) or 469595.3.peg.4402

47. stearoyl-1-acylglycerol-3-phosphate O-acyltransferase
   1-octadecanoyl-sn-glycerol 3-phosphate + Stearoyl-CoA (n-C18:0CoA) → Coenzyme A + 1,2-dioctadecanoyl-sn-glycerol 3-phosphate  (cytosol)
   Genes: 469595.3.peg.2829

48. CDP-diacylglycerol synthetase (n-C18:0), EC 2.7.7.41
   CTP + proton + 1,2-dioctadecanoyl-sn-glycerol 3-phosphate → CDP-1,2-dioctadecanoylglycerol + Diphosphate  (cytosol)
   Genes: 469595.3.peg.3492

49. CDP-Diacylglycerol pyrophostatase (n-C18:0), EC 3.6.1.26
   CDP-1,2-dioctadecanoylglycerol + Water → CMP + 2 proton + 1,2-dioctadecanoyl-sn-glycerol 3-phosphate  (cytosol)
   Genes: 469595.3.peg.4551

50. Phospholipase A1 (phosphatidate, n-C18:0)
   Water + 1,2-dioctadecanoyl-sn-glycerol 3-phosphate → 2-octadecanoyl-sn-glycerol 3-phosphate + octadecanoate (n-C18:0)  (cytosol)
   Genes: 469595.3.peg.4647

51. Lysophospholipase L2 (2-acylglycerophosphotidate, n-C18:0), EC 3.1.1.5
   2-octadecanoyl-sn-glycerol 3-phosphate + Water → Glycerol 3-phosphate + 2 proton + octadecanoate (n-C18:0)  (cytosol)
   Genes: 469595.3.peg.4652

52. glycerol-3-phosphate acyltransferase (C18:1), EC 2.3.1.15
   Glycerol 3-phosphate + cis-octadec-11-enoyl-[acyl-carrier protein] (n-C18:1) → 1-octadec-11-enoyl-sn-glycerol 3-phosphate + acyl carrier protein  (cytosol)
   Genes: (469595.3.peg.1695 and 469595.3.peg.2862) or 469595.3.peg.4402

53. 1-octadec-7-enoyl-sn-glycerol 3-phosphate O-acyltransferase (n-C18:1), EC 2.3.1.51
   1-octadec-11-enoyl-sn-glycerol 3-phosphate + cis-octadec-11-enoyl-[acyl-carrier protein] (n-C18:1) → acyl carrier protein + 1,2-dioctadec-11-enoyl-sn-glycerol 3-phosphate  (cytosol)
   Genes: 469595.3.peg.2829

54. CDP-diacylglycerol synthetase (n-C18:1), EC 2.7.7.41
   CTP + proton + 1,2-dioctadec-11-enoyl-sn-glycerol 3-phosphate → CDP-1,2-dioctadec-11-enoylglycerol + Diphosphate  (cytosol)
   Genes: 469595.3.peg.3492

55. CDP-Diacylglycerol pyrophostatase (n-C18:1), EC 3.6.1.26
   CDP-1,2-dioctadec-11-enoylglycerol + Water → CMP + 2 proton + 1,2-dioctadec-11-enoyl-sn-glycerol 3-phosphate  (cytosol)
   Genes: 469595.3.peg.4551

56. Phospholipase A1 (phosphatidate, n-C18:1)
   Water + 1,2-dioctadec-11-enoyl-sn-glycerol 3-phosphate → 2-octadec-11-enoyl-sn-glycerol 3-phosphate + octadecenoate (n-C18:1)  (cytosol)
   Genes: 469595.3.peg.4647

57. Lysophospholipase L2 (2-acylglycerophosphotidate, n-C18:1)
   2-octadec-11-enoyl-sn-glycerol 3-phosphate + Water → Glycerol 3-phosphate + 2 proton + octadecenoate (n-C18:1)  (cytosol)
   Genes: 469595.3.peg.4652

58. anteisopentadecanoyl-glycerol-3-phosphate O-acyltransferase
   fa4coa,Anteiso-C15:0 CoA Anteisopentadecanoyl-CoA + Glycerol 3-phosphate + proton → 1-anteisopentadecanoyl-sn-glycerol 3-phosphate (12-methyl-tetradecanoyl, anteiso-C15) + Coenzyme A  (cytosol)
   Genes: (469595.3.peg.1695 and 469595.3.peg.2862) or 469595.3.peg.4402

59. anteisopentadecanoyl-1-acylglycerol-3-phosphate O-acyltransferase
   1-anteisopentadecanoyl-sn-glycerol 3-phosphate (12-methyl-tetradecanoyl, anteiso-C15) + fa4coa,Anteiso-C15:0 CoA Anteisopentadecanoyl-CoA → Coenzyme A + proton + 1,2-dianteisopentadecanoyl-sn-glycerol 3-phosphate (12-methyl-tetradecanoyl, anteiso-C15)  (cytosol)
   Genes: 469595.3.peg.2829

60. anteisopentadecanoyl-phosphatidate cytidylyltransferase
   CTP + proton + 1,2-dianteisopentadecanoyl-sn-glycerol 3-phosphate (12-methyl-tetradecanoyl, anteiso-C15) → CDP-1,2-dianteisopentadecanoylglycerol (12-methyl-tetradecanoyl, anteiso-C15) + Diphosphate  (cytosol)
   Genes: 469595.3.peg.3492

61. anteisopentadecanoyl-CDPdiacylglycerolsn-glycerol-3-phosphate 3-phosphatidyltransferase
   CDP-1,2-dianteisopentadecanoylglycerol (12-methyl-tetradecanoyl, anteiso-C15) + Glycerol 3-phosphate → CMP + proton + Phosphatidylglycerophosphate (12-methyl-tetradecanoyl, anteiso-C15)  (cytosol)
   Genes: 469595.3.peg.352

62. anteisopentadecanoyl-Phosphatidylglycerophosphate phosphohydrolase
   Water + Phosphatidylglycerophosphate (12-methyl-tetradecanoyl, anteiso-C15) → Phosphatidylglycerol (12-methyl-tetradecanoyl, anteiso-C15) + hydrogenphosphate  (cytosol)
   Genes: 469595.3.peg.1068 or 469595.3.peg.2381

63. anteisopentadecanoyl-cardiolipin synthase
   2 Phosphatidylglycerol (12-methyl-tetradecanoyl, anteiso-C15) ⇌ cardiolipin (12-methyl-tetradecanoyl, anteiso-C15) + Glycerol  (cytosol)
   Genes: 469595.3.peg.126 or 469595.3.peg.1441

64. myristoyl-cardiolipin synthase
   2 Phosphatidylglycerol (ditetradecanoyl, n-C14:0) ⇌ cardiolipin (tetratetradecanoyl, n-C14:0) + Glycerol  (cytosol)
   Genes: 469595.3.peg.126 or 469595.3.peg.1441

65. palmitoyl-cardiolipin synthase
   2 Phosphatidylglycerol (dihexadecanoyl, n-C16:0) ⇌ cardiolipin (tetrahexadecanoyl, n-C16:0) + Glycerol  (cytosol)
   Genes: 469595.3.peg.126 or 469595.3.peg.1441

66. stearoyl-cardiolipin synthase
   2 Phosphatidylglycerol (dioctadecanoyl, n-C18:0) ⇌ cardiolipin (tetraoctadecanoyl, n-C18:0) + Glycerol  (cytosol)
   Genes: 469595.3.peg.126 or 469595.3.peg.1441

67. anteisoheptadecanoyl-cardiolipin synthase
   2 Phosphatidylglycerol (14-methyl-hexadecanoyl, anteiso-C17) ⇌ cardiolipin (14-methyl-hexadecanoyl, anteiso-C17) + Glycerol  (cytosol)
   Genes: 469595.3.peg.126 or 469595.3.peg.1441

68. isotetradecanoyl-cardiolipin synthase
   2 Phosphatidylglycerol (12-methyltridecanoyl, iso-C14) ⇌ cardiolipin (12-methyl-tridecanoyl, iso-C14) + Glycerol  (cytosol)
   Genes: 469595.3.peg.126 or 469595.3.peg.1441

69. isopentadecanoyl-cardiolipin synthase
   2 Phosphatidylglycerol (13-methyltetradecanoyl, iso-C15) ⇌ cardiolipin (13-methyl-tetradecanoyl, iso-C15) + Glycerol  (cytosol)
   Genes: 469595.3.peg.126 or 469595.3.peg.1441

70. isohexadecanoyl-cardiolipin synthase
   2 Phosphatidylglycerol (14-methylpentadecanoyl, iso-C16) ⇌ cardiolipin (14-methyl-pentadecanoyl, iso-C16) + Glycerol  (cytosol)
   Genes: 469595.3.peg.126 or 469595.3.peg.1441

71. isoheptadecanoyl-cardiolipin synthase
   2 Phosphatidylglycerol (15-methyl-hexadecanoyl, iso-C17) ⇌ cardiolipin (15-methyl-hexadecanoyl, iso-C17) + Glycerol  (cytosol)
   Genes: 469595.3.peg.126 or 469595.3.peg.1441

72. Glycerol dehydratase, EC 4.2.1.30
   Glycerol → 3-Hydroxypropanal + Water  (cytosol)
   Genes: 469595.3.peg.2881 and 469595.3.peg.2882 and 469595.3.peg.2883

73. 1,3-propanediol dehydrogenase, reversible
   3-Hydroxypropanal + proton + Nicotinamide adenine dinucleotide - reduced ⇌ Propane-1,3-diol + Nicotinamide adenine dinucleotide  (cytosol)
   Genes: 469595.3.peg.2885

74. Glycerol dehydrogenase, EC 1.1.1.6
   Glycerol + Nicotinamide adenine dinucleotide → glycerone + proton + Nicotinamide adenine dinucleotide - reduced  (cytosol)
   Genes: 469595.3.peg.1257 or 469595.3.peg.2889 or 469595.3.peg.4579

75. Glycerol hydro-lyase
   Glycerol ⇌ Water + (S)-lactaldehyde  (cytosol)
   Genes: 469595.3.peg.2881 and 469595.3.peg.2882 and 469595.3.peg.2883

76. Glycerol Kinase, EC 2.7.1.30
   ATP + Glycerol → ADP + Glycerol 3-phosphate + proton  (cytosol)
   Genes: 469595.3.peg.4559

77. anteisoheptadecanoyl-glycerol-3-phosphate O-acyltransferase
   fa12coa,Anteiso-C17:0 CoA Anteisoheptadecanoyl-CoA + Glycerol 3-phosphate → 1-anteisoheptadecanoyl-sn-glycerol 3-phosphate (14-methyl-hexadecanoyl, anteiso-C17) + Coenzyme A  (cytosol)
   Genes: (469595.3.peg.1695 and 469595.3.peg.2862) or 469595.3.peg.4402

78. anteisoheptadecanoyl-1-acylglycerol-3-phosphate O-acyltransferase
   1-anteisoheptadecanoyl-sn-glycerol 3-phosphate (14-methyl-hexadecanoyl, anteiso-C17) + fa12coa,Anteiso-C17:0 CoA Anteisoheptadecanoyl-CoA → Coenzyme A + 1,2-dianteisoheptadecanoyl-sn-glycerol 3-phosphate (14-methyl-hexadecanoyl, anteiso-C17)  (cytosol)
   Genes: 469595.3.peg.2829

79. anteisoheptadecanoyl-phosphatidate cytidylyltransferase
   CTP + proton + 1,2-dianteisoheptadecanoyl-sn-glycerol 3-phosphate (14-methyl-hexadecanoyl, anteiso-C17) → CDP-1,2-dianteisoheptadecanoylglycerol (14-methyl-hexadecanoyl, anteiso-C17) + Diphosphate  (cytosol)
   Genes: 469595.3.peg.3492

80. anteisoheptadecanoyl-CDPdiacylglycerolsn-glycerol-3-phosphate 3-phosphatidyltransferase
   CDP-1,2-dianteisoheptadecanoylglycerol (14-methyl-hexadecanoyl, anteiso-C17) + Glycerol 3-phosphate → CMP + proton + Phosphatidylglycerophosphate (14-methyl-hexadecanoyl, anteiso-C17)  (cytosol)
   Genes: 469595.3.peg.352

81. anteisoheptadecanoyl-Phosphatidylglycerophosphate phosphohydrolase
   Water + Phosphatidylglycerophosphate (14-methyl-hexadecanoyl, anteiso-C17) → Phosphatidylglycerol (14-methyl-hexadecanoyl, anteiso-C17) + hydrogenphosphate  (cytosol)
   Genes: 469595.3.peg.1068 or 469595.3.peg.2381

82. anteisoheptadecanoyl-CDPdiacylglycerol-serine O-phosphatidyltransferase
   CDP-1,2-dianteisoheptadecanoylglycerol (14-methyl-hexadecanoyl, anteiso-C17) + L-serine → CMP + proton + Phosphatidylserine (14-methyl-hexadecanoyl, anteiso-C17)  (cytosol)
   Genes: 469595.3.peg.965

83. anteisoheptadecanoyl-phosphatidylserine decarboxylase
   proton + Phosphatidylserine (14-methyl-hexadecanoyl, anteiso-C17) → carbon dioxide + Phosphatidylethanolamine (14-methyl-hexadecanoyl, anteiso-C17)  (cytosol)
   Genes: 469595.3.peg.3102

84. isotetradecanoyl-glycerol-3-phosphate O-acyltransferase
   Glycerol 3-phosphate + proton + fa1coa,Iso-C14:0 CoA Isotetradecanoyl-CoA → 1-isotetradecanoyl-sn-glycerol 3-phosphate (12-methyl-tridecanoyl, iso-C14) + Coenzyme A  (cytosol)
   Genes: (469595.3.peg.1695 and 469595.3.peg.2862) or 469595.3.peg.4402

85. isotetradecanoyl-1-acylglycerol-3-phosphate O-acyltransferase
   1-isotetradecanoyl-sn-glycerol 3-phosphate (12-methyl-tridecanoyl, iso-C14) + fa1coa,Iso-C14:0 CoA Isotetradecanoyl-CoA → Coenzyme A + proton + 1,2-diisotetradecanoyl-sn-glycerol 3-phosphate (12-methyl-tridecanoyl, iso-C14)  (cytosol)
   Genes: 469595.3.peg.2829

86. isotetradecanoyl-phosphatidate cytidylyltransferase
   CTP + proton + 1,2-diisotetradecanoyl-sn-glycerol 3-phosphate (12-methyl-tridecanoyl, iso-C14) → CDP-1,2-diisotetradecanoylglycerol (12-methyl-tridecanoyl, iso-C14) + Diphosphate  (cytosol)
   Genes: 469595.3.peg.3492

87. isotetradecanoyl-CDPdiacylglycerolsn-glycerol-3-phosphate 3-phosphatidyltransferase
   CDP-1,2-diisotetradecanoylglycerol (12-methyl-tridecanoyl, iso-C14) + Glycerol 3-phosphate → CMP + proton + Phosphatidylglycerophosphate (12-methyltridecanoyl, iso-C14)  (cytosol)
   Genes: 469595.3.peg.352

88. isotetradecanoyl-Phosphatidylglycerophosphate phosphohydrolase
   Water + Phosphatidylglycerophosphate (12-methyltridecanoyl, iso-C14) → Phosphatidylglycerol (12-methyltridecanoyl, iso-C14) + hydrogenphosphate  (cytosol)
   Genes: 469595.3.peg.1068 or 469595.3.peg.2381

89. isotetradecanoyl-CDPdiacylglycerol-serine O-phosphatidyltransferase
   CDP-1,2-diisotetradecanoylglycerol (12-methyl-tridecanoyl, iso-C14) + L-serine → CMP + proton + Phosphatidylserine (12-methyl-tridecanoyl, iso-C14)  (cytosol)
   Genes: 469595.3.peg.965

90. isotetradecanoyl-phosphatidylserine decarboxylase
   proton + Phosphatidylserine (12-methyl-tridecanoyl, iso-C14) → carbon dioxide + Phosphatidylethanolamine (12-methyl-tridecanoyl, iso-C14)  (cytosol)
   Genes: 469595.3.peg.3102

91. isopentadecanoyl-glycerol-3-phosphate O-acyltransferase
   Glycerol 3-phosphate + proton + fa3coa,Iso-C15:0 CoA Isopentadecanoyl-CoA → 1-isopentadecanoyl-sn-glycerol 3-phosphate (13-methyl-tetradecanoyl, iso-C15) + Coenzyme A  (cytosol)
   Genes: (469595.3.peg.1695 and 469595.3.peg.2862) or 469595.3.peg.4402

92. isopentadecanoyl-1-acylglycerol-3-phosphate O-acyltransferase
   1-isopentadecanoyl-sn-glycerol 3-phosphate (13-methyl-tetradecanoyl, iso-C15) + fa3coa,Iso-C15:0 CoA Isopentadecanoyl-CoA → Coenzyme A + proton + 1,2-diisopentadecanoyl-sn-glycerol 3-phosphate (13-methyl-tetradecanoyl, iso-C15)  (cytosol)
   Genes: 469595.3.peg.2829

93. isopentadecanoyl-phosphatidate cytidylyltransferase
   CTP + proton + 1,2-diisopentadecanoyl-sn-glycerol 3-phosphate (13-methyl-tetradecanoyl, iso-C15) → CDP-1,2-diisopentadecanoylglycerol (13-methyl-tetradecanoyl, iso-C15) + Diphosphate  (cytosol)
   Genes: 469595.3.peg.3492

94. isopentadecanoyl-CDPdiacylglycerolsn-glycerol-3-phosphate 3-phosphatidyltransferase
   CDP-1,2-diisopentadecanoylglycerol (13-methyl-tetradecanoyl, iso-C15) + Glycerol 3-phosphate → CMP + proton + Phosphatidylglycerophosphate (13-methyltetradecanoyl, iso-C15)  (cytosol)
   Genes: 469595.3.peg.352

95. isopentadecanoyl-Phosphatidylglycerophosphate phosphohydrolase
   Water + Phosphatidylglycerophosphate (13-methyltetradecanoyl, iso-C15) → Phosphatidylglycerol (13-methyltetradecanoyl, iso-C15) + hydrogenphosphate  (cytosol)
   Genes: 469595.3.peg.1068 or 469595.3.peg.2381

96. isopentadecanoyl-CDPdiacylglycerol-serine O-phosphatidyltransferase
   CDP-1,2-diisopentadecanoylglycerol (13-methyl-tetradecanoyl, iso-C15) + L-serine → CMP + proton + Phosphatidylserine (13-methyl-tetradecanoyl, iso-C15)  (cytosol)
   Genes: 469595.3.peg.965

97. isopentadecanoyl-phosphatidylserine decarboxylase
   proton + Phosphatidylserine (13-methyl-tetradecanoyl, iso-C15) → carbon dioxide + Phosphatidylethanolamine (13-methyl-tetradecanoyl, iso-C15)  (cytosol)
   Genes: 469595.3.peg.3102

98. isohexadecanoyl-glycerol-3-phosphate O-acyltransferase
   Glycerol 3-phosphate + proton + fa6coa,Iso-C16:0 CoA Isohexadecanoyl-CoA → 1-isohexadecanoyl-sn-glycerol 3-phosphate (14-methyl-pentadecanoyl, iso-C16) + Coenzyme A  (cytosol)
   Genes: (469595.3.peg.1695 and 469595.3.peg.2862) or 469595.3.peg.4402

99. isohexadecanoyl-1-acylglycerol-3-phosphate O-acyltransferase
   1-isohexadecanoyl-sn-glycerol 3-phosphate (14-methyl-pentadecanoyl, iso-C16) + fa6coa,Iso-C16:0 CoA Isohexadecanoyl-CoA → Coenzyme A + proton + 1,2-diisohexadecanoyl-sn-glycerol 3-phosphate (14-methyl-pentadecanoyl, iso-C16)  (cytosol)
   Genes: 469595.3.peg.2829

100. isohexadecanoyl-phosphatidate cytidylyltransferase
   CTP + proton + 1,2-diisohexadecanoyl-sn-glycerol 3-phosphate (14-methyl-pentadecanoyl, iso-C16) → CDP-1,2-diisohexadecanoylglycerol (14-methyl-pentadecanoyl, iso-C16) + Diphosphate  (cytosol)
   Genes: 469595.3.peg.3492

101. isohexadecanoyl-CDPdiacylglycerolsn-glycerol-3-phosphate 3-phosphatidyltransferase
   CDP-1,2-diisohexadecanoylglycerol (14-methyl-pentadecanoyl, iso-C16) + Glycerol 3-phosphate → CMP + proton + Phosphatidylglycerophosphate (14-methylpentadecanoyl, iso-C16)  (cytosol)
   Genes: 469595.3.peg.352

102. isohexadecanoyl-Phosphatidylglycerophosphate phosphohydrolase
   Water + Phosphatidylglycerophosphate (14-methylpentadecanoyl, iso-C16) → Phosphatidylglycerol (14-methylpentadecanoyl, iso-C16) + hydrogenphosphate  (cytosol)
   Genes: 469595.3.peg.1068 or 469595.3.peg.2381

103. isohexadecanoyl-CDPdiacylglycerol-serine O-phosphatidyltransferase
   CDP-1,2-diisohexadecanoylglycerol (14-methyl-pentadecanoyl, iso-C16) + L-serine → CMP + proton + Phosphatidylserine (14-methyl-pentadecanoyl, iso-C16)  (cytosol)
   Genes: 469595.3.peg.965

104. isohexadecanoyl-phosphatidylserine decarboxylase
   proton + Phosphatidylserine (14-methyl-pentadecanoyl, iso-C16) → carbon dioxide + Phosphatidylethanolamine (14-methyl-pentadecanoyl, iso-C16)  (cytosol)
   Genes: 469595.3.peg.3102

105. isoheptadecanoyl-glycerol-3-phosphate O-acyltransferase
   Glycerol 3-phosphate + fa11coa, Iso-C17:0 CoA Isoheptadecanoyl-CoA → 1-isoheptadecanoyl-sn-glycerol 3-phosphate (15-methyl-hexadecanoyl, iso-C17) + Coenzyme A  (cytosol)
   Genes: (469595.3.peg.1695 and 469595.3.peg.2862) or 469595.3.peg.4402

106. isoheptadecanoyl-1-acylglycerol-3-phosphate O-acyltransferase
   1-isoheptadecanoyl-sn-glycerol 3-phosphate (15-methyl-hexadecanoyl, iso-C17) + fa11coa, Iso-C17:0 CoA Isoheptadecanoyl-CoA → Coenzyme A + 1,2-diisoheptadecanoyl-sn-glycerol 3-phosphate (15-methyl-hexadecanoyl, iso-C17)  (cytosol)
   Genes: 469595.3.peg.2829

107. isoheptadecanoyl-phosphatidate cytidylyltransferase
   CTP + proton + 1,2-diisoheptadecanoyl-sn-glycerol 3-phosphate (15-methyl-hexadecanoyl, iso-C17) → CDP-1,2-diisoheptadecanoylglycerol (15-methyl-hexadecanoyl, iso-C17) + Diphosphate  (cytosol)
   Genes: 469595.3.peg.3492

108. isoheptadecanoyl-CDPdiacylglycerolsn-glycerol-3-phosphate 3-phosphatidyltransferase
   CDP-1,2-diisoheptadecanoylglycerol (15-methyl-hexadecanoyl, iso-C17) + Glycerol 3-phosphate → CMP + proton + Phosphatidylglycerophosphate (15-methyl-hexadecanoyl, iso-C17)  (cytosol)
   Genes: 469595.3.peg.352

109. isoheptadecanoyl-Phosphatidylglycerophosphate phosphohydrolase
   Water + Phosphatidylglycerophosphate (15-methyl-hexadecanoyl, iso-C17) → Phosphatidylglycerol (15-methyl-hexadecanoyl, iso-C17) + hydrogenphosphate  (cytosol)
   Genes: 469595.3.peg.1068 or 469595.3.peg.2381

110. isoheptadecanoyl-CDPdiacylglycerol-serine O-phosphatidyltransferase
   CDP-1,2-diisoheptadecanoylglycerol (15-methyl-hexadecanoyl, iso-C17) + L-serine → CMP + proton + Phosphatidylserine (15-methyl-hexadecanoyl, iso-C17)  (cytosol)
   Genes: 469595.3.peg.965

111. isoheptadecanoyl-phosphatidylserine decarboxylase
   proton + Phosphatidylserine (15-methyl-hexadecanoyl, iso-C17) → carbon dioxide + Phosphatidylethanolamine (15-methyl-hexadecanoyl, iso-C17)  (cytosol)
   Genes: 469595.3.peg.3102

112. Glycerol-3-Phosphate Dehydrogenase (NAD), EC 1.1.1.8, 1.1.1.94
   Glycerol 3-phosphate + Nicotinamide adenine dinucleotide ⇌ Dihydroxyacetone phosphate + proton + Nicotinamide adenine dinucleotide - reduced  (cytosol)
   Genes: 469595.3.peg.3819

113. Alkaline Phosphatase, EC 3.1.3, 3.1.3.1, 3.1.3.2
   Dihydroxyacetone phosphate + Water → glycerone + hydrogenphosphate  (cytosol)
   Genes: 469595.3.peg.1024

114. glycerol-3-phosphate dehydrogenase (NADP), EC 1.1.1.94
   Glycerol 3-phosphate + Nicotinamide adenine dinucleotide phosphate ⇌ Dihydroxyacetone phosphate + proton + Nicotinamide adenine dinucleotide phosphate - reduced  (cytosol)
   Genes: 469595.3.peg.3819